iECIAI1_1343 (SBRG/bigg_models_data): Glycerophospholipid metabolism (part 1 of 2)
Organism: an organism or community that the file does not name
248 reactions and 26 genes.
The model file names no subsystems; reactions are grouped by the subsystem or pathway that their identifiers have in BiGG, VMH, KEGG or MetaCyc, so a group may be only a fragment of its pathway.

1. Glycerophosphodiester phosphodiesterase (Glycerophosphocholine), EC 3.1.4.2, 3.1.4.46
   Sn-Glycero-3-phosphocholine + H2O → H+ + Choline C5H14NO + Glycerol 3-phosphate  (cytosol)
   Genes: ECIAI1_3593

2. acyl-phosphate:glycerol-3-phosphate acyltransferase (C12:0)
   Glycerol 3-phosphate + Dodecanoly-phosphate (n-C12:0) → Phosphate + 1-dodecanoyl-sn-glycerol 3-phosphate + H+  (cytosol)
   Genes: ECIAI1_3207

3. 1-tetradecanoyl-sn-glycerol 3-phosphate O-acyltransferase (n-C12:0), EC 2.3.1.51
   1-dodecanoyl-sn-glycerol 3-phosphate + Dodecanoyl-ACP (n-C12:0ACP) → ACP + 1,2-didodecanoyl-sn-glycerol 3-phosphate  (cytosol)
   Genes: ECIAI1_3166

4. CDP-diacylglycerol synthetase (n-C12:0), EC 2.7.7.41
   1,2-didodecanoyl-sn-glycerol 3-phosphate + H+ + CTP C9H12N3O14P3 → CDP-1,2-didodecanoylglycerol + Diphosphate  (cytosol)
   Genes: ECIAI1_0174

5. CDP-Diacylglycerol pyrophostatase (n-C12:0), EC 3.6.1.26
   H2O + CDP-1,2-didodecanoylglycerol → 1,2-didodecanoyl-sn-glycerol 3-phosphate + CMP C9H12N3O8P + 2 H+  (cytosol)
   Genes: ECIAI1_4123

6. Phosphatidate phosphatase (n-C12:0)
   H2O + 1,2-didodecanoyl-sn-glycerol 3-phosphate → 1,2-Diacyl-sn-glycerol (didodecanoyl, n-C12:0) + Phosphate  (cytosol)
   Genes: ECIAI1_1301

7. diacylglycerol kinase (n-C12:0)
   1,2-Diacyl-sn-glycerol (didodecanoyl, n-C12:0) + ATP C10H12N5O13P3 → 1,2-didodecanoyl-sn-glycerol 3-phosphate + ADP C10H12N5O10P2 + H+  (cytosol)
   Genes: ECIAI1_4272

8. Phosphatidylglycerol synthase (n-C12:0), EC 2.7.8.5
   Glycerol 3-phosphate + CDP-1,2-didodecanoylglycerol → Phosphatidylglycerophosphate (didodecanoyl, n-C12:0) + CMP C9H12N3O8P + H+  (cytosol)
   Genes: ECIAI1_1996

9. phosphatidylglycerol phosphate phosphatase (n-C14:0), EC 3.1.3.27
   H2O + Phosphatidylglycerophosphate (didodecanoyl, n-C12:0) → Phosphatidylglycerol (didodecanoyl, n-C12:0) + Phosphate  (cytosol)
   Genes: ECIAI1_1301 or ECIAI1_0418

10. Lysophospholipase L2 (acyltransferase, 2-acyl-glycerophosphoethanolamine, n-C12:0)
   2-Acyl-sn-glycero-3-phosphoethanolamine (n-C12:0) + Phosphatidylglycerol (didodecanoyl, n-C12:0) → Acyl phosphatidylglycerol (n-C12:0) + Sn-Glycero-3-phosphoethanolamine  (cytosol)
   Genes: ECIAI1_4020

11. Glycerophosphodiester phosphodiesterase (Glycerophosphoethanolamine), EC 3.1.4.2, 3.1.4.46
   Sn-Glycero-3-phosphoethanolamine + H2O → H+ + Ethanolamine + Glycerol 3-phosphate  (cytosol)
   Genes: ECIAI1_3593

12. acyl-phosphate:glycerol-3-phosphate acyltransferase (C14:0)
   Glycerol 3-phosphate + Tetradecanoyl-phosphate (n-C14:0) → Phosphate + 1-tetradecanoyl-sn-glycerol 3-phosphate + H+  (cytosol)
   Genes: ECIAI1_3207

13. 1-tetradecanoyl-sn-glycerol 3-phosphate O-acyltransferase (n-C14:0), EC 2.3.1.51
   Myristoyl-ACP (n-C14:0ACP) + 1-tetradecanoyl-sn-glycerol 3-phosphate → ACP + 1,2-ditetradecanoyl-sn-glycerol 3-phosphate  (cytosol)
   Genes: ECIAI1_3166

14. CDP-diacylglycerol synthetase (n-C14:0), EC 2.7.7.41
   H+ + 1,2-ditetradecanoyl-sn-glycerol 3-phosphate + CTP C9H12N3O14P3 → CDP-1,2-ditetradecanoylglycerol + Diphosphate  (cytosol)
   Genes: ECIAI1_0174

15. CDP-Diacylglycerol pyrophostatase (n-C14:0), EC 3.6.1.26
   H2O + CDP-1,2-ditetradecanoylglycerol → 1,2-ditetradecanoyl-sn-glycerol 3-phosphate + CMP C9H12N3O8P + 2 H+  (cytosol)
   Genes: ECIAI1_4123

16. Phosphatidate phosphatase (n-C14:0)
   H2O + 1,2-ditetradecanoyl-sn-glycerol 3-phosphate → 1,2-Diacyl-sn-glycerol (ditetradecanoyl, n-C14:0) + Phosphate  (cytosol)
   Genes: ECIAI1_1301

17. diacylglycerol kinase (n-C14:0)
   1,2-Diacyl-sn-glycerol (ditetradecanoyl, n-C14:0) + ATP C10H12N5O13P3 → ADP C10H12N5O10P2 + 1,2-ditetradecanoyl-sn-glycerol 3-phosphate + H+  (cytosol)
   Genes: ECIAI1_4272

18. Phosphatidylglycerol synthase (n-C14:0)
   Glycerol 3-phosphate + CDP-1,2-ditetradecanoylglycerol → Phosphatidylglycerophosphate (ditetradecanoyl, n-C14:0) + CMP C9H12N3O8P + H+  (cytosol)
   Genes: ECIAI1_1996

19. phosphatidylglycerol phosphate phosphatase (n-C14:0)
   H2O + Phosphatidylglycerophosphate (ditetradecanoyl, n-C14:0) → Phosphatidylglycerol (ditetradecanoyl, n-C14:0) + Phosphate  (cytosol)
   Genes: ECIAI1_1301 or ECIAI1_0418

20. Lysophospholipase L2 (acyltransferase, 2-acyl-glycerophosphoethanolamine, n-C14:0)
   Phosphatidylglycerol (ditetradecanoyl, n-C14:0) + 2-Acyl-sn-glycero-3-phosphoethanolamine (n-C14:0) → Sn-Glycero-3-phosphoethanolamine + Acyl phosphatidylglycerol (n-C14:0)  (cytosol)
   Genes: ECIAI1_4020

21. Lysophospholipase L2 (acyltransferase, 2-acyl-glycerophosphoglycerol, n-C14:0)
   2-Acyl-sn-glycero-3-phosphoglycerol (n-C14:0) + Phosphatidylglycerol (ditetradecanoyl, n-C14:0) → Acyl phosphatidylglycerol (n-C14:0) + Glycerophosphoglycerol  (cytosol)
   Genes: ECIAI1_4020

22. Glycerophosphodiester phosphodiesterase (Glycerophosphoglycerol), EC 3.1.4.46
   Glycerophosphoglycerol + H2O → H+ + Glycerol + Glycerol 3-phosphate  (cytosol)
   Genes: ECIAI1_3593

23. acyl-phosphate:glycerol-3-phosphate acyltransferase (C14:1)
   Glycerol 3-phosphate + Tetradecanoyl-phosphate (n-C14:1) → Phosphate + 1-tetradec-7-enoyl-sn-glycerol 3-phosphate + H+  (cytosol)
   Genes: ECIAI1_3207

24. 1-tetradec-7-enoyl-sn-glycerol 3-phosphate O-acyltransferase (n-C14:1), EC 2.3.1.51
   1-tetradec-7-enoyl-sn-glycerol 3-phosphate + Cis-tetradec-7-enoyl-[acyl-carrier protein] (n-C14:1) → ACP + 1,2-ditetradec-7-enoyl-sn-glycerol 3-phosphate  (cytosol)
   Genes: ECIAI1_3166

25. CDP-diacylglycerol synthetase (n-C14:1), EC 2.7.7.41
   H+ + 1,2-ditetradec-7-enoyl-sn-glycerol 3-phosphate + CTP C9H12N3O14P3 → CDP-1,2-ditetradec-7-enoylglycerol + Diphosphate  (cytosol)
   Genes: ECIAI1_0174

26. CDP-Diacylglycerol pyrophostatase (n-C14:1), EC 3.6.1.26
   H2O + CDP-1,2-ditetradec-7-enoylglycerol → 1,2-ditetradec-7-enoyl-sn-glycerol 3-phosphate + CMP C9H12N3O8P + 2 H+  (cytosol)
   Genes: ECIAI1_4123

27. Phosphatidate phosphatase (n-C14:1)
   H2O + 1,2-ditetradec-7-enoyl-sn-glycerol 3-phosphate → 1,2-Diacyl-sn-glycerol (ditetradec-7-enoyl, n-C14:1) + Phosphate  (cytosol)
   Genes: ECIAI1_1301

28. diacylglycerol kinase (n-C14:1)
   1,2-Diacyl-sn-glycerol (ditetradec-7-enoyl, n-C14:1) + ATP C10H12N5O13P3 → ADP C10H12N5O10P2 + 1,2-ditetradec-7-enoyl-sn-glycerol 3-phosphate + H+  (cytosol)
   Genes: ECIAI1_4272

29. Phosphatidylglycerol synthase (n-C14:1)
   Glycerol 3-phosphate + CDP-1,2-ditetradec-7-enoylglycerol → Phosphatidylglycerophosphate (ditetradec-7-enoyl, n-C14:1) + CMP C9H12N3O8P + H+  (cytosol)
   Genes: ECIAI1_1996

30. phosphatidylglycerol phosphate phosphatase (n-C14:1)
   Phosphatidylglycerophosphate (ditetradec-7-enoyl, n-C14:1) + H2O → Phosphatidylglycerol (ditetradec-7-enoyl, n-C14:1) + Phosphate  (cytosol)
   Genes: ECIAI1_1301 or ECIAI1_0418

31. Lysophospholipase L2 (acyltransferase, 2-acyl-glycerophosphoethanolamine, n-C14:1)
   2-Acyl-sn-glycero-3-phosphoethanolamine (n-C14:1) + Phosphatidylglycerol (ditetradec-7-enoyl, n-C14:1) → Acyl phosphatidylglycerol (n-C14:1) + Sn-Glycero-3-phosphoethanolamine  (cytosol)
   Genes: ECIAI1_4020

32. Lysophospholipase L2 (acyltransferase, 2-acyl-glycerophosphoglycerol, n-C14:1)
   2-Acyl-sn-glycero-3-phosphoglycerol (n-C14:1) + Phosphatidylglycerol (ditetradec-7-enoyl, n-C14:1) → Acyl phosphatidylglycerol (n-C14:1) + Glycerophosphoglycerol  (cytosol)
   Genes: ECIAI1_4020

33. Phosphatidylserine syntase (n-C14:1)
   CDP-1,2-ditetradec-7-enoylglycerol + L-Serine → Phosphatidylserine (ditetradec-7-enoyl, n-C14:1) + H+ + CMP C9H12N3O8P  (cytosol)
   Genes: ECIAI1_2703

34. Phosphatidylserine decarboxylase (n-C14:1)
   Phosphatidylserine (ditetradec-7-enoyl, n-C14:1) + H+ → CO2 + Phosphatidylethanolamine (ditetradec-7-enoyl, n-C14:1)  (cytosol)
   Genes: ECIAI1_4395

35. acyl-phosphate:glycerol-3-phosphate acyltransferase (C16:0)
   Glycerol 3-phosphate + Hexadecanoyl-phosphate (n-C16:0) → Phosphate + 1-hexadecanoyl-sn-glycerol 3-phosphate + H+  (cytosol)
   Genes: ECIAI1_3207

36. 1-hexadecanoyl-sn-glycerol 3-phosphate O-acyltransferase (n-C16:0), EC 2.3.1.51
   Palmitoyl-ACP (n-C16:0ACP) + 1-hexadecanoyl-sn-glycerol 3-phosphate → ACP + 1,2-dihexadecanoyl-sn-glycerol 3-phosphate  (cytosol)
   Genes: ECIAI1_3166

37. CDP-diacylglycerol synthetase (n-C16:0), EC 2.7.7.41
   H+ + 1,2-dihexadecanoyl-sn-glycerol 3-phosphate + CTP C9H12N3O14P3 → CDP-1,2-dihexadecanoylglycerol + Diphosphate  (cytosol)
   Genes: ECIAI1_0174

38. CDP-Diacylglycerol pyrophostatase (n-C16:0), EC 3.6.1.26
   H2O + CDP-1,2-dihexadecanoylglycerol → 1,2-dihexadecanoyl-sn-glycerol 3-phosphate + CMP C9H12N3O8P + 2 H+  (cytosol)
   Genes: ECIAI1_4123

39. Phosphatidate phosphatase (n-C16:0), EC 3.1.3.4
   H2O + 1,2-dihexadecanoyl-sn-glycerol 3-phosphate → 1,2-Diacyl-sn-glycerol (dihexadecanoyl, n-C16:0) + Phosphate  (cytosol)
   Genes: ECIAI1_1301

40. diacylglycerol kinase (n-C16:0), EC 2.7.1.107
   1,2-Diacyl-sn-glycerol (dihexadecanoyl, n-C16:0) + ATP C10H12N5O13P3 → ADP C10H12N5O10P2 + 1,2-dihexadecanoyl-sn-glycerol 3-phosphate + H+  (cytosol)
   Genes: ECIAI1_4272

41. Phosphatidylglycerol synthase (n-C16:0), EC 2.7.8.5
   Glycerol 3-phosphate + CDP-1,2-dihexadecanoylglycerol → Phosphatidylglycerophosphate (dihexadecanoyl, n-C16:0) + CMP C9H12N3O8P + H+  (cytosol)
   Genes: ECIAI1_1996

42. phosphatidylglycerol phosphate phosphatase (n-C16:0), EC 3.1.3.27
   Phosphatidylglycerophosphate (dihexadecanoyl, n-C16:0) + H2O → Phosphatidylglycerol (dihexadecanoyl, n-C16:0) + Phosphate  (cytosol)
   Genes: ECIAI1_0418 or ECIAI1_1301

43. Lysophospholipase L2 (acyltransferase, 2-acyl-glycerophosphoethanolamine, n-C16:0)
   Phosphatidylglycerol (dihexadecanoyl, n-C16:0) + 2-Acyl-sn-glycero-3-phosphoethanolamine (n-C16:0) → Acyl phosphatidylglycerol (n-C16:0) + Sn-Glycero-3-phosphoethanolamine  (cytosol)
   Genes: ECIAI1_4020

44. Lysophospholipase L2 (acyltransferase, 2-acyl-glycerophosphoglycerol, n-C16:0)
   Phosphatidylglycerol (dihexadecanoyl, n-C16:0) + 2-Acyl-sn-glycero-3-phosphoglycerol (n-C16:0) → Acyl phosphatidylglycerol (n-C16:0) + Glycerophosphoglycerol  (cytosol)
   Genes: ECIAI1_4020

45. Phosphatidylserine syntase (n-C16:0), EC 2.7.8.8
   CDP-1,2-dihexadecanoylglycerol + L-Serine → H+ + Phosphatidylserine (dihexadecanoyl, n-C16:0) + CMP C9H12N3O8P  (cytosol)
   Genes: ECIAI1_2703

46. Phosphatidylserine decarboxylase (n-C16:0), EC 4.1.1.65
   H+ + Phosphatidylserine (dihexadecanoyl, n-C16:0) → CO2 + Phosphatidylethanolamine (dihexadecanoyl, n-C16:0)  (cytosol)
   Genes: ECIAI1_4395

47. acyl-phosphate:glycerol-3-phosphate acyltransferase (C16:1)
   Glycerol 3-phosphate + Hexadecanoyl-phosphate (n-C16:1) → Phosphate + 1-hexadec-9-enoyl-sn-glycerol 3-phosphate + H+  (cytosol)
   Genes: ECIAI1_3207

48. 1-hexadec-7-enoyl-sn-glycerol 3-phosphate O-acyltransferase (n-C16:1), EC 2.3.1.51
   1-hexadec-9-enoyl-sn-glycerol 3-phosphate + Cis-hexadec-9-enoyl-[acyl-carrier protein] (n-C16:1) → ACP + 1,2-dihexadec-9-enoyl-sn-glycerol 3-phosphate  (cytosol)
   Genes: ECIAI1_3166

49. CDP-diacylglycerol synthetase (n-C16:1), EC 2.7.7.41
   H+ + 1,2-dihexadec-9-enoyl-sn-glycerol 3-phosphate + CTP C9H12N3O14P3 → CDP-1,2-dihexadec-9-enoylglycerol + Diphosphate  (cytosol)
   Genes: ECIAI1_0174

50. CDP-Diacylglycerol pyrophostatase (n-C16:1), EC 3.6.1.26
   H2O + CDP-1,2-dihexadec-9-enoylglycerol → 1,2-dihexadec-9-enoyl-sn-glycerol 3-phosphate + CMP C9H12N3O8P + 2 H+  (cytosol)
   Genes: ECIAI1_4123

51. Phosphatidate phosphatase (n-C16:1)
   H2O + 1,2-dihexadec-9-enoyl-sn-glycerol 3-phosphate → 1,2-Diacyl-sn-glycerol (dihexadec-9-enoyl, n-C16:1) + Phosphate  (cytosol)
   Genes: ECIAI1_1301

52. diacylglycerol kinase (n-C16:1)
   1,2-Diacyl-sn-glycerol (dihexadec-9-enoyl, n-C16:1) + ATP C10H12N5O13P3 → ADP C10H12N5O10P2 + 1,2-dihexadec-9-enoyl-sn-glycerol 3-phosphate + H+  (cytosol)
   Genes: ECIAI1_4272

53. Phosphatidylglycerol synthase (n-C16:1), EC 2.7.8.5
   Glycerol 3-phosphate + CDP-1,2-dihexadec-9-enoylglycerol → Phosphatidylglycerophosphate (dihexadec-9-enoyl, n-C16:1) + CMP C9H12N3O8P + H+  (cytosol)
   Genes: ECIAI1_1996

54. phosphatidylglycerol phosphate phosphatase (n-C16:1), EC 3.1.3.27
   Phosphatidylglycerophosphate (dihexadec-9-enoyl, n-C16:1) + H2O → Phosphatidylglycerol (dihexadec-9-enoyl, n-C16:1) + Phosphate  (cytosol)
   Genes: ECIAI1_1301 or ECIAI1_0418

55. cyclopropane fatty acid synthase (Phosphatidylglycerol, n-C16:0), EC 2.1.1.79
   Phosphatidylglycerol (dihexadec-9-enoyl, n-C16:1) + 2 S-Adenosyl-L-methionine → 2 S-Adenosyl-L-homocysteine + 2 H+ + Cyclopropane phosphatidylglycerol (dihexadec-9,10-cyclo-anoyl, n-C16:0 cyclo)  (cytosol)
   Genes: ECIAI1_1713

56. Lysophospholipase L2 (acyltransferase, 2-acyl-glycerophosphoethanolamine, n-C16:1)
   2-Acyl-sn-glycero-3-phosphoethanolamine (n-C16:1) + Phosphatidylglycerol (dihexadec-9-enoyl, n-C16:1) → Sn-Glycero-3-phosphoethanolamine + Acyl phosphatidylglycerol (n-C16:1)  (cytosol)
   Genes: ECIAI1_4020

57. Lysophospholipase L2 (acyltransferase, 2-acyl-glycerophosphoglycerol, n-C16:1)
   2-Acyl-sn-glycero-3-phosphoglycerol (n-C16:1) + Phosphatidylglycerol (dihexadec-9-enoyl, n-C16:1) → Glycerophosphoglycerol + Acyl phosphatidylglycerol (n-C16:1)  (cytosol)
   Genes: ECIAI1_4020

58. Phosphatidylserine syntase (n-C16:1), EC 2.7.8.8
   CDP-1,2-dihexadec-9-enoylglycerol + L-Serine → H+ + Phosphatidylserine (dihexadec-9-enoyl, n-C16:1) + CMP C9H12N3O8P  (cytosol)
   Genes: ECIAI1_2703

59. Phosphatidylserine decarboxylase (n-C16:1), EC 4.1.1.65
   H+ + Phosphatidylserine (dihexadec-9-enoyl, n-C16:1) → CO2 + Phosphatidylethanolamine (dihexadec-9enoyl, n-C16:1)  (cytosol)
   Genes: ECIAI1_4395

60. cyclopropane fatty acid synthase (Phosphatidylethanolamine, n-C16:0), EC 2.1.1.79
   Phosphatidylethanolamine (dihexadec-9enoyl, n-C16:1) + 2 S-Adenosyl-L-methionine → 2 S-Adenosyl-L-homocysteine + Cyclopropane phosphatidylethanolamine (dihexadec-9,10-cyclo-anoyl, n-C16:0 cyclo) + 2 H+  (cytosol)
   Genes: ECIAI1_1713

61. acyl-phosphate:glycerol-3-phosphate acyltransferase (C18:0)
   Glycerol 3-phosphate + Octadecanoyl-phosphate (n-C18:0) → Phosphate + 1-octadecanoyl-sn-glycerol 3-phosphate + H+  (cytosol)
   Genes: ECIAI1_3207

62. 1-octadecanoyl-sn-glycerol 3-phosphate O-acyltransferase (n-C18:0), EC 2.3.1.51
   Octadecanoyl-ACP (n-C18:0ACP) + 1-octadecanoyl-sn-glycerol 3-phosphate → ACP + 1,2-dioctadecanoyl-sn-glycerol 3-phosphate  (cytosol)
   Genes: ECIAI1_3166

63. CDP-diacylglycerol synthetase (n-C18:0), EC 2.7.7.41
   H+ + 1,2-dioctadecanoyl-sn-glycerol 3-phosphate + CTP C9H12N3O14P3 → CDP-1,2-dioctadecanoylglycerol + Diphosphate  (cytosol)
   Genes: ECIAI1_0174

64. CDP-Diacylglycerol pyrophostatase (n-C18:0), EC 3.6.1.26
   H2O + CDP-1,2-dioctadecanoylglycerol → 1,2-dioctadecanoyl-sn-glycerol 3-phosphate + CMP C9H12N3O8P + 2 H+  (cytosol)
   Genes: ECIAI1_4123

65. Phosphatidate phosphatase (n-C18:0)
   H2O + 1,2-dioctadecanoyl-sn-glycerol 3-phosphate → 1,2-Diacyl-sn-glycerol (dioctadecanoyl, n-C18:0) + Phosphate  (cytosol)
   Genes: ECIAI1_1301

66. diacylglycerol kinase (n-C18:0)
   1,2-Diacyl-sn-glycerol (dioctadecanoyl, n-C18:0) + ATP C10H12N5O13P3 → ADP C10H12N5O10P2 + 1,2-dioctadecanoyl-sn-glycerol 3-phosphate + H+  (cytosol)
   Genes: ECIAI1_4272

67. Phosphatidylglycerol synthase (n-C18:0), EC 2.7.8.5
   Glycerol 3-phosphate + CDP-1,2-dioctadecanoylglycerol → Phosphatidylglycerophosphate (dioctadecanoyl, n-C18:0) + CMP C9H12N3O8P + H+  (cytosol)
   Genes: ECIAI1_1996

68. phosphatidylglycerol phosphate phosphatase (n-C18:0), EC 3.1.3.27
   Phosphatidylglycerophosphate (dioctadecanoyl, n-C18:0) + H2O → Phosphatidylglycerol (dioctadecanoyl, n-C18:0) + Phosphate  (cytosol)
   Genes: ECIAI1_0418 or ECIAI1_1301

69. Lysophospholipase L2 (acyltransferase, 2-acyl-glycerophosphoethanolamine, n-C18:0)
   Phosphatidylglycerol (dioctadecanoyl, n-C18:0) + 2-Acyl-sn-glycero-3-phosphoethanolamine (n-C18:0) → Sn-Glycero-3-phosphoethanolamine + Acyl phosphatidylglycerol (n-C18:0)  (cytosol)
   Genes: ECIAI1_4020

70. Lysophospholipase L2 (acyltransferase, 2-acyl-glycerophosphoglycerol, n-C18:0)
   Phosphatidylglycerol (dioctadecanoyl, n-C18:0) + 2-Acyl-sn-glycero-3-phosphoglycerol (n-C18:0) → Glycerophosphoglycerol + Acyl phosphatidylglycerol (n-C18:0)  (cytosol)
   Genes: ECIAI1_4020

71. Phosphatidylserine syntase (n-C18:0), EC 2.7.8.8
   CDP-1,2-dioctadecanoylglycerol + L-Serine → H+ + Phosphatidylserine (dioctadecanoyl, n-C18:0) + CMP C9H12N3O8P  (cytosol)
   Genes: ECIAI1_2703

72. Phosphatidylserine decarboxylase (n-C18:0), EC 4.1.1.65
   H+ + Phosphatidylserine (dioctadecanoyl, n-C18:0) → CO2 + Phosphatidylethanolamine (dioctadecanoyl, n-C18:0)  (cytosol)
   Genes: ECIAI1_4395

73. acyl-phosphate:glycerol-3-phosphate acyltransferase (C18:1)
   Glycerol 3-phosphate + Octadecanoyl-phosphate (n-C18:1) → Phosphate + 1-octadec-11-enoyl-sn-glycerol 3-phosphate + H+  (cytosol)
   Genes: ECIAI1_3207

74. 1-octadec-7-enoyl-sn-glycerol 3-phosphate O-acyltransferase (n-C18:1), EC 2.3.1.51
   1-octadec-11-enoyl-sn-glycerol 3-phosphate + Cis-octadec-11-enoyl-[acyl-carrier protein] (n-C18:1) → ACP + 1,2-dioctadec-11-enoyl-sn-glycerol 3-phosphate  (cytosol)
   Genes: ECIAI1_3166

75. CDP-diacylglycerol synthetase (n-C18:1), EC 2.7.7.41
   H+ + 1,2-dioctadec-11-enoyl-sn-glycerol 3-phosphate + CTP C9H12N3O14P3 → CDP-1,2-dioctadec-11-enoylglycerol + Diphosphate  (cytosol)
   Genes: ECIAI1_0174

76. CDP-Diacylglycerol pyrophostatase (n-C18:1), EC 3.6.1.26
   H2O + CDP-1,2-dioctadec-11-enoylglycerol → 1,2-dioctadec-11-enoyl-sn-glycerol 3-phosphate + CMP C9H12N3O8P + 2 H+  (cytosol)
   Genes: ECIAI1_4123

77. Phosphatidate phosphatase (n-C18:1)
   H2O + 1,2-dioctadec-11-enoyl-sn-glycerol 3-phosphate → 1,2-Diacyl-sn-glycerol (dioctadec-11-enoyl, n-C18:1) + Phosphate  (cytosol)
   Genes: ECIAI1_1301

78. diacylglycerol kinase (n-C18:1)
   1,2-Diacyl-sn-glycerol (dioctadec-11-enoyl, n-C18:1) + ATP C10H12N5O13P3 → ADP C10H12N5O10P2 + 1,2-dioctadec-11-enoyl-sn-glycerol 3-phosphate + H+  (cytosol)
   Genes: ECIAI1_4272

79. Phosphatidylglycerol synthase (n-C18:1), EC 2.7.8.5
   Glycerol 3-phosphate + CDP-1,2-dioctadec-11-enoylglycerol → Phosphatidylglycerophosphate (dioctadec-11-enoyl, n-C18:1) + CMP C9H12N3O8P + H+  (cytosol)
   Genes: ECIAI1_1996

80. phosphatidylglycerol phosphate phosphatase (n-C18:1), EC 3.1.3.27
   H2O + Phosphatidylglycerophosphate (dioctadec-11-enoyl, n-C18:1) → Phosphatidylglycerol (dioctadec-11-enoyl, n-C18:1) + Phosphate  (cytosol)
   Genes: ECIAI1_1301 or ECIAI1_0418

81. cyclopropane fatty acid synthase (Phosphatidylglycerol, n-C18:0), EC 2.1.1.79
   Phosphatidylglycerol (dioctadec-11-enoyl, n-C18:1) + 2 S-Adenosyl-L-methionine → 2 S-Adenosyl-L-homocysteine + Cyclopropane phosphatidylglycerol (dioctadec-11,12-cyclo-anoyl, n-C18:0 cyclo) + 2 H+  (cytosol)
   Genes: ECIAI1_1713

82. Lysophospholipase L2 (acyltransferase, 2-acyl-glycerophosphoethanolamine, n-C18:1)
   2-Acyl-sn-glycero-3-phosphoethanolamine (n-C18:1) + Phosphatidylglycerol (dioctadec-11-enoyl, n-C18:1) → Sn-Glycero-3-phosphoethanolamine + Acyl phosphatidylglycerol (n-C18:1)  (cytosol)
   Genes: ECIAI1_4020

83. Lysophospholipase L2 (acyltransferase, 2-acyl-glycerophosphoglycerol, n-C18:1)
   2-Acyl-sn-glycero-3-phosphoglycerol (n-C18:1) + Phosphatidylglycerol (dioctadec-11-enoyl, n-C18:1) → Glycerophosphoglycerol + Acyl phosphatidylglycerol (n-C18:1)  (cytosol)
   Genes: ECIAI1_4020

84. Phosphatidylserine syntase (n-C18:1), EC 2.7.8.8
   CDP-1,2-dioctadec-11-enoylglycerol + L-Serine → H+ + Phosphatidylserine (dioctadec-11-enoyl, n-C18:1) + CMP C9H12N3O8P  (cytosol)
   Genes: ECIAI1_2703

85. Phosphatidylserine decarboxylase (n-C18:1), EC 4.1.1.65
   H+ + Phosphatidylserine (dioctadec-11-enoyl, n-C18:1) → CO2 + Phosphatidylethanolamine (dioctadec-11-enoyl, n-C18:1)  (cytosol)
   Genes: ECIAI1_4395

86. cyclopropane fatty acid synthase (Phosphatidylethanolamine, n-C18:0), EC 2.1.1.79
   Phosphatidylethanolamine (dioctadec-11-enoyl, n-C18:1) + 2 S-Adenosyl-L-methionine → 2 S-Adenosyl-L-homocysteine + 2 H+ + Cyclopropane phosphatidylethanolamine (dioctadec-11,12-cyclo-anoyl, n-C18:0 cyclo)  (cytosol)
   Genes: ECIAI1_1713

87. glycerol-3-phosphate acyltransferase (C12:0), EC 2.3.1.15
   Dodecanoyl-ACP (n-C12:0ACP) + Glycerol 3-phosphate → 1-dodecanoyl-sn-glycerol 3-phosphate + ACP  (cytosol)
   Genes: ECIAI1_1129 and ECIAI1_4271

88. glycerol-3-phosphate acyltransferase (C14:0), EC 2.3.1.15
   Myristoyl-ACP (n-C14:0ACP) + Glycerol 3-phosphate → ACP + 1-tetradecanoyl-sn-glycerol 3-phosphate  (cytosol)
   Genes: ECIAI1_1129 and ECIAI1_4271

89. glycerol-3-phosphate acyltransferase (C14:1), EC 2.3.1.15
   Cis-tetradec-7-enoyl-[acyl-carrier protein] (n-C14:1) + Glycerol 3-phosphate → ACP + 1-tetradec-7-enoyl-sn-glycerol 3-phosphate  (cytosol)
   Genes: ECIAI1_1129 and ECIAI1_4271

90. glycerol-3-phosphate acyltransferase (C16:0), EC 2.3.1.15
   Palmitoyl-ACP (n-C16:0ACP) + Glycerol 3-phosphate → ACP + 1-hexadecanoyl-sn-glycerol 3-phosphate  (cytosol)
   Genes: ECIAI1_1129 and ECIAI1_4271

91. glycerol-3-phosphate acyltransferase (C16:1), EC 2.3.1.15
   Cis-hexadec-9-enoyl-[acyl-carrier protein] (n-C16:1) + Glycerol 3-phosphate → ACP + 1-hexadec-9-enoyl-sn-glycerol 3-phosphate  (cytosol)
   Genes: ECIAI1_1129 and ECIAI1_4271

92. glycerol-3-phosphate acyltransferase (C18:0), EC 2.3.1.15
   Octadecanoyl-ACP (n-C18:0ACP) + Glycerol 3-phosphate → ACP + 1-octadecanoyl-sn-glycerol 3-phosphate  (cytosol)
   Genes: ECIAI1_1129 and ECIAI1_4271

93. glycerol-3-phosphate acyltransferase (C18:1), EC 2.3.1.15
   Cis-octadec-11-enoyl-[acyl-carrier protein] (n-C18:1) + Glycerol 3-phosphate → ACP + 1-octadec-11-enoyl-sn-glycerol 3-phosphate  (cytosol)
   Genes: ECIAI1_1129 and ECIAI1_4271

94. Phosphatidylserine syntase (n-C14:0)
   CDP-1,2-ditetradecanoylglycerol + L-Serine → Phosphatidylserine (ditetradecanoyl, n-C14:0) + H+ + CMP C9H12N3O8P  (cytosol)
   Genes: ECIAI1_2703

95. Phosphatidylserine decarboxylase (n-C14:0)
   Phosphatidylserine (ditetradecanoyl, n-C14:0) + H+ → CO2 + Phosphatidylethanolamine (ditetradecanoyl, n-C14:0)  (cytosol)
   Genes: ECIAI1_4395

96. Lysophospholipase L2 (acyltransferase, 2-acyl-glycerophosphoglycerol, n-C12:0)
   Phosphatidylglycerol (didodecanoyl, n-C12:0) + 2-Acyl-sn-glycero-3-phosphoglycerol (n-C12:0) → Acyl phosphatidylglycerol (n-C12:0) + Glycerophosphoglycerol  (cytosol)
   Genes: ECIAI1_4020

97. Phosphatidylserine syntase (n-C12:0), EC 2.7.8.8
   CDP-1,2-didodecanoylglycerol + L-Serine → Phosphatidylserine (didodecanoyl, n-C12:0) + H+ + CMP C9H12N3O8P  (cytosol)
   Genes: ECIAI1_2703

98. Phosphatidylserine decarboxylase (n-C12:0), EC 4.1.1.65
   Phosphatidylserine (didodecanoyl, n-C12:0) + H+ → CO2 + Phosphatidylethanolamine (didodecanoyl, n-C12:0)  (cytosol)
   Genes: ECIAI1_4395

99. Glycerophosphodiester phosphodiesterase (Glycerophosphoserine), EC 3.1.4.46
   Glycerophosphoserine + H2O → L-Serine + H+ + Glycerol 3-phosphate  (cytosol)
   Genes: ECIAI1_3593

100. Glycerophosphodiester phosphodiesterase (Glycerophosphoinositol), EC 3.1.4.44
   Sn-Glycero-3-phospho-1-inositol + H2O → Glycerol 3-phosphate + Myo-Inositol + H+  (cytosol)
   Genes: ECIAI1_3593

101. acyl-(acyl carrier protein):phosphate acyltransferase (C12:0)
   Phosphate + Dodecanoyl-ACP (n-C12:0ACP) + H+ → ACP + Dodecanoly-phosphate (n-C12:0)  (cytosol)
   Genes: ECIAI1_1129 and ECIAI1_1125

102. acylphosphatase (C12:0)
   H2O + Dodecanoly-phosphate (n-C12:0) → Phosphate + Dodecanoate (n-C12:0) + 2 H+  (cytosol)
   Genes: ECIAI1_1009

103. 2-acyl-glycerophospho-ethanolamine acyltransferase (n-C12:0)
   Dodecanoate (n-C12:0) + 2-Acyl-sn-glycero-3-phosphoethanolamine (n-C12:0) + ATP C10H12N5O13P3 → Phosphatidylethanolamine (didodecanoyl, n-C12:0) + Diphosphate + AMP C10H12N5O7P  (cytosol)
   Genes: ECIAI1_2945

104. 2-acyl-glycerophospho-glycerol acyltransferase (n-C12:0)
   2-Acyl-sn-glycero-3-phosphoglycerol (n-C12:0) + Dodecanoate (n-C12:0) + ATP C10H12N5O13P3 → Diphosphate + AMP C10H12N5O7P + Phosphatidylglycerol (didodecanoyl, n-C12:0)  (cytosol)
   Genes: ECIAI1_2945

105. acyl-(acyl carrier protein):phosphate acyltransferase (C14:0)
   Phosphate + Myristoyl-ACP (n-C14:0ACP) + H+ → ACP + Tetradecanoyl-phosphate (n-C14:0)  (cytosol)
   Genes: ECIAI1_1129 and ECIAI1_1125

106. acylphosphatase (C14:0)
   H2O + Tetradecanoyl-phosphate (n-C14:0) → Phosphate + Tetradecanoate (n-C14:0) + 2 H+  (cytosol)
   Genes: ECIAI1_1009

107. 2-acyl-glycerophospho-ethanolamine acyltransferase (n-C14:0)
   2-Acyl-sn-glycero-3-phosphoethanolamine (n-C14:0) + Tetradecanoate (n-C14:0) + ATP C10H12N5O13P3 → Diphosphate + Phosphatidylethanolamine (ditetradecanoyl, n-C14:0) + AMP C10H12N5O7P  (cytosol)
   Genes: ECIAI1_2945

108. 2-acyl-glycerophospho-glycerol acyltransferase (n-C14:0)
   2-Acyl-sn-glycero-3-phosphoglycerol (n-C14:0) + Tetradecanoate (n-C14:0) + ATP C10H12N5O13P3 → Diphosphate + Phosphatidylglycerol (ditetradecanoyl, n-C14:0) + AMP C10H12N5O7P  (cytosol)
   Genes: ECIAI1_2945

109. acyl-(acyl carrier protein):phosphate acyltransferase (C14:1)
   Phosphate + Cis-tetradec-7-enoyl-[acyl-carrier protein] (n-C14:1) + H+ → ACP + Tetradecanoyl-phosphate (n-C14:1)  (cytosol)
   Genes: ECIAI1_1129 and ECIAI1_1125

110. acylphosphatase (C14:1)
   H2O + Tetradecanoyl-phosphate (n-C14:1) → Phosphate + Tetradecenoate (n-C14:1) + 2 H+  (cytosol)
   Genes: ECIAI1_1009

111. 2-acyl-glycerophospho-ethanolamine acyltransferase (n-C14:1)
   Tetradecenoate (n-C14:1) + 2-Acyl-sn-glycero-3-phosphoethanolamine (n-C14:1) + ATP C10H12N5O13P3 → Phosphatidylethanolamine (ditetradec-7-enoyl, n-C14:1) + Diphosphate + AMP C10H12N5O7P  (cytosol)
   Genes: ECIAI1_2945

112. 2-acyl-glycerophospho-glycerol acyltransferase (n-C14:1)
   Tetradecenoate (n-C14:1) + 2-Acyl-sn-glycero-3-phosphoglycerol (n-C14:1) + ATP C10H12N5O13P3 → Diphosphate + Phosphatidylglycerol (ditetradec-7-enoyl, n-C14:1) + AMP C10H12N5O7P  (cytosol)
   Genes: ECIAI1_2945

113. acyl-(acyl carrier protein):phosphate acyltransferase (C16:0)
   Phosphate + Palmitoyl-ACP (n-C16:0ACP) + H+ → ACP + Hexadecanoyl-phosphate (n-C16:0)  (cytosol)
   Genes: ECIAI1_1129 and ECIAI1_1125

114. acylphosphatase (C16:0)
   H2O + Hexadecanoyl-phosphate (n-C16:0) → Phosphate + Hexadecanoate (n-C16:0) + 2 H+  (cytosol)
   Genes: ECIAI1_1009

115. 2-acyl-glycerophospho-ethanolamine acyltransferase (n-C16:0), EC 2.3.1.40
   Hexadecanoate (n-C16:0) + 2-Acyl-sn-glycero-3-phosphoethanolamine (n-C16:0) + ATP C10H12N5O13P3 → Diphosphate + Phosphatidylethanolamine (dihexadecanoyl, n-C16:0) + AMP C10H12N5O7P  (cytosol)
   Genes: ECIAI1_2945

116. 2-acyl-glycerophospho-glycerol acyltransferase (n-C16:0)
   Hexadecanoate (n-C16:0) + 2-Acyl-sn-glycero-3-phosphoglycerol (n-C16:0) + ATP C10H12N5O13P3 → Phosphatidylglycerol (dihexadecanoyl, n-C16:0) + Diphosphate + AMP C10H12N5O7P  (cytosol)
   Genes: ECIAI1_2945

117. acyl-(acyl carrier protein):phosphate acyltransferase (C16:1)
   Phosphate + Cis-hexadec-9-enoyl-[acyl-carrier protein] (n-C16:1) + H+ → ACP + Hexadecanoyl-phosphate (n-C16:1)  (cytosol)
   Genes: ECIAI1_1129 and ECIAI1_1125

118. acylphosphatase (C16:1)
   H2O + Hexadecanoyl-phosphate (n-C16:1) → Phosphate + Hexadecenoate (n-C16:1) + 2 H+  (cytosol)
   Genes: ECIAI1_1009

119. 2-acyl-glycerophospho-ethanolamine acyltransferase (n-C16:1)
   2-Acyl-sn-glycero-3-phosphoethanolamine (n-C16:1) + Hexadecenoate (n-C16:1) + ATP C10H12N5O13P3 → Diphosphate + AMP C10H12N5O7P + Phosphatidylethanolamine (dihexadec-9enoyl, n-C16:1)  (cytosol)
   Genes: ECIAI1_2945

120. 2-acyl-glycerophospho-glycerol acyltransferase (n-C16:1)
   2-Acyl-sn-glycero-3-phosphoglycerol (n-C16:1) + Hexadecenoate (n-C16:1) + ATP C10H12N5O13P3 → Diphosphate + Phosphatidylglycerol (dihexadec-9-enoyl, n-C16:1) + AMP C10H12N5O7P  (cytosol)
   Genes: ECIAI1_2945

121. acyl-(acyl carrier protein):phosphate acyltransferase (C18:0)
   Phosphate + Octadecanoyl-ACP (n-C18:0ACP) + H+ → ACP + Octadecanoyl-phosphate (n-C18:0)  (cytosol)
   Genes: ECIAI1_1129 and ECIAI1_1125

122. acylphosphatase (C18:0)
   H2O + Octadecanoyl-phosphate (n-C18:0) → Phosphate + Octadecanoate (n-C18:0) + 2 H+  (cytosol)
   Genes: ECIAI1_1009

123. 2-acyl-glycerophospho-ethanolamine acyltransferase (n-C18:0), EC 2.3.1.40
   2-Acyl-sn-glycero-3-phosphoethanolamine (n-C18:0) + Octadecanoate (n-C18:0) + ATP C10H12N5O13P3 → Diphosphate + Phosphatidylethanolamine (dioctadecanoyl, n-C18:0) + AMP C10H12N5O7P  (cytosol)
   Genes: ECIAI1_2945

124. 2-acyl-glycerophospho-glycerol acyltransferase (n-C18:0)
   2-Acyl-sn-glycero-3-phosphoglycerol (n-C18:0) + Octadecanoate (n-C18:0) + ATP C10H12N5O13P3 → Phosphatidylglycerol (dioctadecanoyl, n-C18:0) + Diphosphate + AMP C10H12N5O7P  (cytosol)
   Genes: ECIAI1_2945